One subsystem of 1118054.3 (emmamglass/ProbioticsAndWomensHealth), a genome-scale metabolic model of Brevibacillus massiliensis: 14 reactions and 21 genes.
The model file names no subsystems; reactions are grouped by the subsystem or pathway that their identifiers have in BiGG, VMH, KEGG or MetaCyc, so a group may be only a fragment of its pathway.
Gene identifiers with a prefix, such as ntm:BTDUT50_00615, appear to be sequence matches in KEGG and can belong to other species.

1. CoA:apo-[acyl-carrier-protein] pantetheinephosphotransferase, EC 2.7.8.-, 2.7.8.7
   apo-ACP + CoA ⇌ Adenosine 3-5-bisphosphate + ACP  (cytosol)
   Genes: ntm:BTDUT50_00615

2. (R)-Pantoate:NADP+ 2-oxidoreductase, EC 1.1.1.169
   Pantoate + NADP ⇌ 2-Dehydropantoate + NADPH + H+  (cytosol)
   Genes: pll:I858_004125 or bagr:BA6348_11850 or bfm:BP422_20405 or apak:AP3564_13580

3. 3-CH3-2-OXOBUTANOATE-OH-CH3-XFER-RXN, EC 2.1.2.11
   H2O + 3-Methyl-2-oxobutanoate + 5-10-Methylenetetrahydrofolate ⇌ Tetrahydrofolate + 2-Dehydropantoate  (cytosol)
   Genes: bbe:BBR47_25020

4. ATP:pantothenate 4'-phosphotransferase, EC 2.7.1.33, 2.7.1.34
   Pantetheine + ATP ⇌ Phosphopantetheine + ADP + H+  (cytosol)
   Genes: blr:BRLA_c001060 or ntr:B0W44_12960

5. Dephospho-CoA nucleotidohydrolase, EC 3.6.1.9
   Dephospho-CoA + H2O ⇌ Phosphopantetheine + AMP + 2 H+  (cytosol)
   Genes: nah:F5544_28270 or hso:HS_1122

6. Pantetheine-Phosphate Adenylyltransferase, EC 2.7.7.3
   ATP + Phosphopantetheine → PPi + Dephospho-CoA  (cytosol)
   Genes: blr:BRLA_c033540

7. Dephospho-Coa Kinase, EC 2.7.1.24
   ATP + Dephospho-CoA → ADP + CoA + H+  (cytosol)
   Genes: bagr:BA6348_21905

8. ATP:pantothenate 4'-phosphotransferase, EC 2.7.1.33
   PAN + ATP ⇌ ADP + H+ + 4-phosphopantothenate  (cytosol)
   Genes: blr:BRLA_c001060 or ntr:B0W44_12960

9. (R)-4'-Phosphopantothenate:L-Cysteine Ligase, EC 6.3.2.5
   4-phosphopantothenate + CTP + L-Cysteine → PPi + CMP + 2 H+ + (R)-4'-Phosphopantothenoyl-L-cysteine  (cytosol)
   Genes: tar:TALC_00144 or bagr:BA6348_12445

10. N-[(R)-4'-Phosphopantothenoyl]-L-cysteine carboxy-lyase, EC 4.1.1.36
   (R)-4'-Phosphopantothenoyl-L-cysteine + H+ → CO2 + Phosphopantetheine  (cytosol)
   Genes: tar:TALC_00144 or bagr:BA6348_12445

11. ATP:pantothenate 4'-phosphotransferase, EC 2.7.1.33
   N-Pantothenoylcysteine + ATP ⇌ ADP + H+ + (R)-4'-Phosphopantothenoyl-L-cysteine  (cytosol)
   Genes: blr:BRLA_c001060 or ntr:B0W44_12960

12. Acetolactate Synthase, EC 2.2.1.6
   2 Pyruvate + H+ → CO2 + ALCTT  (cytosol)
   Genes: pmq:PM3016_2718 or bvv:BHK69_30365 or bagr:BA6348_20850 or bagr:BA6348_20845

13. 2,3-Dihydroxy-3-Methylbutanoate:Nadp+ Oxidoreductase (Isomerizing), EC 1.1.1.86
   ALCTT + NADPH + H+ ⇌ NADP + 2,3-Dihydroxy-isovalerate  (cytosol)
   Genes: bagr:BA6348_20840

14. 2,3-Dihydroxy-3-methylbutanoate hydro-lyase, EC 4.2.1.9
   2,3-Dihydroxy-isovalerate → H2O + 3-Methyl-2-oxobutanoate  (cytosol)
   Genes: phc:BBI08_12050 or brw:GOP56_12405

Genes: nah:F5544_28270, hso:HS_1122, ntm:BTDUT50_00615, tar:TALC_00144, bagr:BA6348_12445, blr:BRLA_c033540, phc:BBI08_12050, brw:GOP56_12405, pll:I858_004125, bagr:BA6348_11850, bfm:BP422_20405, apak:AP3564_13580, bbe:BBR47_25020, blr:BRLA_c001060, ntr:B0W44_12960, bagr:BA6348_20840, pmq:PM3016_2718, bvv:BHK69_30365, bagr:BA6348_20850, bagr:BA6348_20845, bagr:BA6348_21905

Subsystem: Pantothenate and CoA biosynthesis